universe_cyanobacteria (cdanielmachado/carveme): Metabolite Repair
Organism: an organism or community that the file does not name
8 reactions.
The model file names no subsystems; reactions are grouped by the subsystem or pathway that their identifiers have in BiGG, VMH, KEGG or MetaCyc, so a group may be only a fragment of its pathway.

- H2O + NADH => (R)-NADHX in the cytosol. NADH hydratase, no gene assigned.
- Adenosine 5'-(3-{5-[(2S)-5-carbamoyl-2-hydroxy-3,4-dihydropyridin-1-yl]-5-deoxy-?-D-ribofuranosyl} dihydrogen diphosphate) <=> (R)-NADHX in the cytosol. NADHX epimerase, no gene assigned.
- H2O + NADH => Adenosine 5'-(3-{5-[(2S)-5-carbamoyl-2-hydroxy-3,4-dihydropyridin-1-yl]-5-deoxy-?-D-ribofuranosyl} dihydrogen diphosphate) in the cytosol. NADH hydratase, no gene assigned.
- ADP + Adenosine 5'-(3-{5-[(2S)-5-carbamoyl-2-hydroxy-3,4-dihydropyridin-1-yl]-5-deoxy-?-D-ribofuranosyl} dihydrogen diphosphate) => AMP + H+ + NADH + Phosphate in the cytosol. NADHX dehydratase, no gene assigned.
- H2O + NADPH => (R)-NADPHX in the cytosol. NADPH hydratase, no gene assigned.
- (R)-NADPHX <=> (S)-NADPHX in the cytosol. NADPHX epimerase, no gene assigned.
- ADP + (S)-NADPHX => AMP + H+ + NADPH + Phosphate in the cytosol. NADPHX dehydratase, no gene assigned.
- H2O + NADPH => (S)-NADPHX in the cytosol. NADPH hydratase, no gene assigned.